AGORA2 Enterococcus faecium E1162: Glutathione metabolism
Organism: Enterococcus faecium E1162
8 reactions and 10 genes.

- L-cysteinylglycine + H2O => L-cysteine + Glycine in the cytosol. Alanyl Aminopeptidase (Cys-Gly) (EC 3.4.11.1, 3.4.11.2, 3.4.11.23, 3.4.13.-, 3.4.13.18), encoded by EFME1162_RS13975 or EFME1162_RS15110 or EFME1162_RS17920. Rhea 28786; KEGG R00899; MetaNetX MNXR95828.
- ATP + L-cysteine + L-glutamate => ADP + gamma-L-Glutamyl-L-cysteine + H+ + phosphate in the cytosol. Gamma-Glutamylcysteine Synthetase (EC 6.3.2.2), encoded by EFME1162_RS17350. Rhea 13288; KEGG R00894; MetaNetX MNXR100074.
- ATP + gamma-L-Glutamyl-L-cysteine + Glycine => ADP + Reduced glutathione + H+ + phosphate in the cytosol. Glutathione Synthetase (EC 6.3.2.3), encoded by EFME1162_RS17350. Rhea 13560; KEGG R00497; MetaNetX MNXR100450.
- CoA + Reduced glutathione + NADP+ <=> CoA-glutathione + NADPH in the cytosol. glutathione:NADP+ oxidoreductase (CoA-acylating), encoded by EFME1162_RS13575 or E6A31_RS09565.
- 15(S)-HPETE(1-) + 2 Reduced glutathione <=> Oxidized glutathione + H2O + (15S)-15-Hydroxy-5,8,11-cis-13-trans-eicosatetraenoate in the cytosol. Glutathione: 15-HPETE oxidoreductase, encoded by E6A31_RS02015.
- 2 Reduced glutathione + NADP+ <=> Oxidized glutathione + H+ + NADPH in the cytosol. glutathione disulfide reductase (EC 1.8.1.7), encoded by E6A31_RS05395 or EFME1162_RS11930. MetaNetX MNXR2826.
- 2 Reduced glutathione + Hydrogen peroxide => Oxidized glutathione + 2 H2O in the cytosol. Glutathione Peroxidase (EC 1.11.1.9), encoded by E6A31_RS02015 or E6A31_RS02015. MetaNetX MNXR2828.
- N1,N8-Bis(glutathionyl)spermidine + Hydroperoxide <=> H2O + ROH + Trypanothione disulfide in the cytosol. trypanothione:hydroperoxide oxidoreductase, encoded by ahpC.

Genes: EFME1162_RS13975, EFME1162_RS15110, EFME1162_RS17920, EFME1162_RS13575, E6A31_RS09565, EFME1162_RS17350, E6A31_RS02015, E6A31_RS05395, EFME1162_RS11930, ahpC